One subsystem of iSF1195 (SBRG/bigg_models), a genome-scale metabolic model of an organism or community that the file does not name: 32 reactions and 14 genes.

- octadecenoate (n-C18:1) [periplasm] + H+ [periplasm] => octadecenoate (n-C18:1) [cytosol] + H+ [cytosol]. Octadecenoate transport via proton symport, encoded by SF2424.
- H+ [periplasm] + Glycine betaine [periplasm] <=> Glycine betaine [cytosol] + H+ [cytosol]. GLYBt6pp, encoded by SF4112.
- H+ [periplasm] + Hexadecanoate (n-C16:0) [periplasm] => Hexadecanoate (n-C16:0) [cytosol] + H+ [cytosol]. Hexadecanoate transport via proton symport, encoded by SF2421.
- 1-deoxy-D-xylulose [extracellular] <=> 1-deoxy-D-xylulose [periplasm]. 1-deoxy-d-xyluose transport, encoded by SF0289 or SF1823 or SF2299.
- Chitobiose [periplasm] + Phosphoenolpyruvate [cytosol] => Pyruvate [cytosol] + chitobiose-6-phosphate [cytosol]. Chitobiose transport via PTS, encoded by SF1490 and SF1488 and SF1489 and SF2470 and SF2471. Closed in the default model.
- N-Ribosylnicotinamide [periplasm] => N-Ribosylnicotinamide [cytosol]. Nicotinamide riboside transport, encoded by SF0553.
- octadecanoate (n-C18:0) [periplasm] + H+ [periplasm] => octadecanoate (n-C18:0) [cytosol] + H+ [cytosol]. Octadecanoate transport via proton symport, encoded by SF2424.
- L-gulonate [extracellular] <=> L-gulonate [periplasm]. L-gulonate transport, encoded by SF0289 or SF1823 or SF2299.
- tetradecanoate (n-C14:0) [periplasm] + H+ [periplasm] => H+ [cytosol] + tetradecanoate (n-C14:0) [cytosol]. Tetradecanoate transport via proton symport, encoded by SF2425.
- Dodecanoate (n-C12:0) [periplasm] + H+ [periplasm] => Dodecanoate (n-C12:0) [cytosol] + H+ [cytosol]. Dodecanoate transport via proton symport, encoded by SF2425.
- H+ [periplasm] + myo-Inositol [periplasm] => myo-Inositol [cytosol] + H+ [cytosol]. Myo-inositol transport, no gene assigned.
- myo-Inositol [extracellular] + H+ [extracellular] <=> myo-Inositol [cytosol] + H+ [cytosol]. INSTt2r, no gene assigned.
- tricarballylate [extracellular] => tricarballylate [periplasm]. Tricarballylate transport into periplasm, no gene assigned.
- Sodium [periplasm] + L-Leucine [periplasm] <=> L-Leucine [cytosol] + Sodium [cytosol]. L-leucine transport in via sodium symport, encoded by SF0338.
- 4-Hydroxy-L-threonine [extracellular] <=> 4-Hydroxy-L-threonine [periplasm]. 4-hydroxy-L-threonine transport, encoded by SF0289 or SF1823 or SF2299.
- Butyrate (n-C4:0) [periplasm] + H+ [periplasm] <=> H+ [cytosol] + Butyrate (n-C4:0) [cytosol]. Butyrate transport via proton symport, reversible (periplasm), no gene assigned.
- 3-(3-hydroxy-phenyl)propionate [periplasm] + H+ [periplasm] <=> H+ [cytosol] + 3-(3-hydroxy-phenyl)propionate [cytosol]. 3-(3-hydroxyphenyl)propionate transport via proton symport, reversible (periplasm), no gene assigned.
- Cytosine [periplasm] + H+ [periplasm] => Cytosine [cytosol] + H+ [cytosol]. Cytosine transport in via proton symport (periplasm), no gene assigned.
- Sodium [periplasm] + Propionate (n-C3:0) [periplasm] => Propionate (n-C3:0) [cytosol] + Sodium [cytosol]. Na+/Propionate symporter (periplasm), no gene assigned.
- L-Asparagine [periplasm] + H+ [periplasm] <=> L-Asparagine [cytosol] + H+ [cytosol]. L-asparagine reversible transport via proton symport (periplasm), no gene assigned.
- 5-Dehydro-D-gluconate [periplasm] + H+ [periplasm] <=> 5-Dehydro-D-gluconate [cytosol] + H+ [cytosol]. 5-Dehydro-D-gluconate transport via proton symport, reversible (periplasm), no gene assigned.
- H+ [periplasm] + L-Xylulose [periplasm] => H+ [cytosol] + L-Xylulose [cytosol]. L-xylulose transport in via proton symport (periplasm), no gene assigned.
- D-Allose [periplasm] + ATP [cytosol] + H2O [cytosol] => H+ [cytosol] + D-Allose [cytosol] + Phosphate [cytosol] + ADP [cytosol]. D-allose transport via ABC system (periplasm), no gene assigned.
- H+ [periplasm] + S-Methyl-L-methionine [periplasm] => H+ [cytosol] + S-Methyl-L-methionine [cytosol]. S-methylmethionine permease (periplasm), no gene assigned.
- Cyanate [periplasm] + H+ [periplasm] => Cyanate [cytosol] + H+ [cytosol]. Cyanate transport via proton symport (periplasm), no gene assigned.
- H+ [periplasm] + Acetoacetate [periplasm] <=> H+ [cytosol] + Acetoacetate [cytosol]. Acetoacetate transport via proton symport  (periplasm), no gene assigned.
- Cytidine [periplasm] + H+ [periplasm] <=> H+ [cytosol] + Cytidine [cytosol]. CYTDt2rpp, no gene assigned.
- Lactose [periplasm] + H+ [periplasm] <=> H+ [cytosol] + Lactose [cytosol]. Lactose transport via proton symport (periplasm), no gene assigned.
- H+ [periplasm] + Xanthosine [periplasm] <=> H+ [cytosol] + Xanthosine [cytosol]. Xanthosine transport via proton symport (periplasm), no gene assigned.
- L-Idonate [periplasm] + H+ [periplasm] <=> L-Idonate [cytosol] + H+ [cytosol]. L-idonate transport via proton symport, reversible (periplasm) (EC 3.6.3), no gene assigned.
- Uridine [periplasm] + H+ [periplasm] <=> Uridine [cytosol] + H+ [cytosol]. URIt2rpp, no gene assigned.
- H+ [periplasm] + 3-hydroxycinnamic acid [periplasm] <=> H+ [cytosol] + 3-hydroxycinnamic acid [cytosol]. 3-hydroxycinnamic acid transport via proton symport, reversible (periplasm), no gene assigned.

Subsystem: Transport